AGORA2 Enterococcus faecalis B56765: Transport, extracellular (part 2 of 2)
Organism: Enterococcus faecalis B56765
176 reactions and 196 genes.

81. Glycyl-L-phenylalanine transport via ABC system
   ATP [cytosol] + Glycylphenylalanine [extracellular space] + H2O [cytosol] => ADP [cytosol] + Glycylphenylalanine [cytosol] + H+ [cytosol] + phosphate [cytosol]
   Genes: (Q97_RS15945 or Q97_RS17805) or (Q97_RS15935 or Q97_RS17815) or (Q97_RS15940 or Q97_RS17800) or (Q97_RS17820 or Q97_RS19605 or Q97_RS20855 or Q97_RS18045 or Q97_RS20575 or Q97_RS17895 or Q97_RS09250 or Q97_RS10610 or Q97_RS05170 or Q97_RS20770 or Q97_RS15920 or Q97_RS12795 or Q97_RS15475)

82. Glycyl-L-proline transport via ABC system
   ATP [cytosol] + Glycylproline [extracellular space] + H2O [cytosol] => ADP [cytosol] + Glycylproline [cytosol] + H+ [cytosol] + phosphate [cytosol]
   Genes: (Q97_RS15945 or Q97_RS17805) or (Q97_RS15935 or Q97_RS17815) or (Q97_RS15940 or Q97_RS17800) or (Q97_RS20575 or Q97_RS18045 or Q97_RS17820 or Q97_RS20855 or Q97_RS19605 or Q97_RS20770 or Q97_RS15920 or Q97_RS12795 or Q97_RS15475 or Q97_RS17895 or Q97_RS05170 or Q97_RS09250 or Q97_RS10610)

83. Glycyl-L-tyrosine transport via ABC system
   ATP [cytosol] + Glycyl-L-tyrosine [extracellular space] + H2O [cytosol] => ADP [cytosol] + Glycyl-L-tyrosine [cytosol] + H+ [cytosol] + phosphate [cytosol]
   Genes: (Q97_RS15945 or Q97_RS17805) or (Q97_RS15935 or Q97_RS17815) or (Q97_RS15940 or Q97_RS17800) or (Q97_RS05170 or Q97_RS09250 or Q97_RS10610 or Q97_RS17895 or Q97_RS15475 or Q97_RS12795 or Q97_RS15920 or Q97_RS20770 or Q97_RS20855 or Q97_RS19605 or Q97_RS17820 or Q97_RS18045 or Q97_RS20575)

84. Glycine Reversible Transport via Proton Symport
   Glycine [extracellular space] + H+ [extracellular space] <=> Glycine [cytosol] + H+ [cytosol]
   Genes: 1151188.3.1644_7.peg

85. guanine transport in via proton symport
   Guanine [extracellular space] + H+ [extracellular space] => Guanine [cytosol] + H+ [cytosol]

86. H2O Transport via Diffusion
   H2O [extracellular space] <=> H2O [cytosol]

87. Heme transport via ABC system, EC 3.6.3.41
   ATP [cytosol] + H2O [cytosol] + Protoheme [extracellular space] => ADP [cytosol] + H+ [cytosol] + Protoheme [cytosol] + phosphate [cytosol]

88. Mercury (Hg+2) ABC transporter
   ATP [cytosol] + H2O [cytosol] + Hg2+ [cytosol] => ADP [cytosol] + H+ [cytosol] + Hg2+ [extracellular space] + phosphate [cytosol]
   Genes: Q97_RS15770 or Q97_RS11170 or Q97_RS05905 or Q97_RS15250

89. L-histidine reversible transport via proton symport
   H+ [extracellular space] + L-histidine [extracellular space] <=> H+ [cytosol] + L-histidine [cytosol]

90. Hydroxymethylpyrimidine transport via ABC
   4-Amino-5-hydroxymethyl-2-methylpyrimidine [extracellular space] + ATP [cytosol] + H2O [cytosol] => 4-Amino-5-hydroxymethyl-2-methylpyrimidine [cytosol] + ADP [cytosol] + H+ [cytosol] + phosphate [cytosol]
   Genes: 1151188.3.129_26.peg or 1151188.3.130_29.peg or 1151188.3.131_28.peg

91. Hypoxanthine Transport
   Hypoxanthine [extracellular space] <=> Hypoxanthine [cytosol]
   Genes: Q97_RS16900 or Q97_RS18480

92. L-isoleucine reversible transport via proton symport
   H+ [extracellular space] + L-isoleucine [extracellular space] <=> H+ [cytosol] + L-isoleucine [cytosol]
   Genes: Q97_RS20260

93. Transport of L-Isoleucine  via Sodium Symport
   L-isoleucine [extracellular space] + Sodium [extracellular space] => L-isoleucine [cytosol] + Sodium [cytosol]
   Genes: 1151188.3.3158_27.peg

94. Lactulose transport via proton symport
   H+ [extracellular space] + Lactulose [extracellular space] <=> H+ [cytosol] + Lactulose [cytosol]

95. lactose transport via ABC system (import)
   ATP [cytosol] + H2O [cytosol] + Lactose [extracellular space] => ADP [cytosol] + H+ [cytosol] + Lactose [cytosol] + phosphate [cytosol]

96. L-leucine reversible transport via proton symport
   H+ [extracellular space] + L-leucine [extracellular space] <=> H+ [cytosol] + L-leucine [cytosol]
   Genes: Q97_RS20260

97. Transport of L-Leucine via Sodium Symport
   L-leucine [extracellular space] + Sodium [extracellular space] => L-leucine [cytosol] + Sodium [cytosol]
   Genes: 1151188.3.3158_27.peg

98. L-lysine reversible transport via proton symport
   H+ [extracellular space] + L-lysine [extracellular space] <=> H+ [cytosol] + L-lysine [cytosol]
   Genes: 1151188.3.3161_25.peg or 1151188.3.3162_27.peg

99. L-Lactate Reversible Transport via Proton Symport
   H+ [extracellular space] + L-lactate [extracellular space] <=> H+ [cytosol] + L-lactate [cytosol]

100. maltohexaose transport via ABC system
   ATP [cytosol] + H2O [cytosol] + Maltohexaose [extracellular space] => ADP [cytosol] + H+ [cytosol] + Maltohexaose [cytosol] + phosphate [cytosol]
   Genes: Q97_RS11440 or Q97_RS11445 or Q97_RS11435

101. Maltotriose transport via ABC system, EC 3.6.3
   ATP [cytosol] + H2O [cytosol] + maltotriose [extracellular space] => ADP [cytosol] + H+ [cytosol] + maltotriose [cytosol] + phosphate [cytosol]
   Genes: Q97_RS11435 and Q97_RS11445 and unknown gene and Q97_RS11440

102. maltose transport via ABC system, EC 3.6.3.19
   ATP [cytosol] + H2O [cytosol] + Maltose [extracellular space] => ADP [cytosol] + H+ [cytosol] + Maltose [cytosol] + phosphate [cytosol]
   Genes: (Q97_RS07585 and Q97_RS07595 and Q97_RS07590) or Q97_RS16075 or (Q97_RS11440 and Q97_RS11445 and Q97_RS11435)

103. maltose transport via PEP:Pyr PTS
   Maltose [extracellular space] + Phosphoenolpyruvate [cytosol] => Maltose 6-phosphate [cytosol] + Pyruvate [cytosol]
   Genes: (Q97_RS16170 or Q97_RS19445) and Q97_RS15025 and unknown gene and (Q97_RS19445 or Q97_RS16170)

104. L-malate reversible transport via proton symport
   H+ [extracellular space] + L-malate [extracellular space] <=> H+ [cytosol] + L-malate [cytosol]

105. mannose transport via ABC transporter
   ATP [cytosol] + H2O [cytosol] + D-Mannose [extracellular space] => ADP [cytosol] + H+ [cytosol] + D-Mannose [cytosol] + phosphate [cytosol]

106. D-mannose transport via PEP:Pyr PTS
   D-Mannose [extracellular space] + Phosphoenolpyruvate [cytosol] => D-Mannose 6-phosphate [cytosol] + Pyruvate [cytosol]
   Genes: (Q97_RS17310 or Q97_RS19420 or Q97_RS18100 or Q97_RS08610) or ((Q97_RS18095 or Q97_RS08605 or Q97_RS17315 or Q97_RS19415) and Q97_RS15025 and (Q97_RS13670 or Q97_RS21755 or Q97_RS19410 or Q97_RS08600 or Q97_RS18090 or Q97_RS19405) and unknown gene and (Q97_RS18080 or Q97_RS19410 or Q97_RS08595))

107. L-methionyl-L-alanine transport via ABC system
   ATP [cytosol] + H2O [cytosol] + L-methionyl-L-alanine [extracellular space] => ADP [cytosol] + H+ [cytosol] + L-methionyl-L-alanine [cytosol] + phosphate [cytosol]
   Genes: (Q97_RS15945 or Q97_RS17805) or (Q97_RS15935 or Q97_RS17815) or (Q97_RS17800 or Q97_RS15940) or (Q97_RS18045 or Q97_RS20575 or Q97_RS20855 or Q97_RS19605 or Q97_RS17820 or Q97_RS12795 or Q97_RS15475 or Q97_RS15920 or Q97_RS20770 or Q97_RS05170 or Q97_RS09250 or Q97_RS10610 or Q97_RS17895)

108. D-methionine transport via ABC system
   ATP [cytosol] + H2O [cytosol] + D-Methionine [extracellular space] => ADP [cytosol] + H+ [cytosol] + D-Methionine [cytosol] + phosphate [cytosol]
   Genes: (Q97_RS06520 or Q97_RS08260) and (Q97_RS08265 or Q97_RS17385 or Q97_RS06525) and unknown gene

109. L-methionine S-oxide transport via ABC system
   ATP [cytosol] + H2O [cytosol] + L-Methionine Sulfoxide [extracellular space] => ADP [cytosol] + H+ [cytosol] + L-Methionine Sulfoxide [cytosol] + phosphate [cytosol]
   Genes: (Q97_RS08265 or Q97_RS06525 or Q97_RS17385) and (Q97_RS06520 or Q97_RS08260) and unknown gene

110. L-methionine R-oxide transport via ABC system
   ATP [cytosol] + H2O [cytosol] + L-methionine-R-sulfoxide [extracellular space] => ADP [cytosol] + H+ [cytosol] + L-methionine-R-sulfoxide [cytosol] + phosphate [cytosol]
   Genes: (Q97_RS06520 or Q97_RS08260) and (Q97_RS08265 or Q97_RS17385 or Q97_RS06525) and unknown gene

111. L-methionine transport via ABC system
   ATP [cytosol] + H2O [cytosol] + L-methionine [extracellular space] => ADP [cytosol] + H+ [cytosol] + L-methionine [cytosol] + phosphate [cytosol]
   Genes: 1151188.3.1647_23.peg or 1151188.3.2569_23.peg or 1151188.3.2571_25.peg or 1151188.3.711_26.peg or 1151188.3.712_27.peg or 1151188.3.713_28.peg or 1151188.3.778_23.peg or 1151188.3.780_25.peg

112. Menaquinone Secretion/ Uptake (Menaquinone 8)
   Menaquinone 8 [cytosol] <=> Menaquinone 8 [extracellular space]

113. mannitol transport via PEP:Pyr PTS
   D-Mannitol [extracellular space] + Phosphoenolpyruvate [cytosol] => D-Mannitol 1-phosphate [cytosol] + Pyruvate [cytosol]
   Genes: (Q97_RS13440 or Q97_RS13420) and (Q97_RS13420 or Q97_RS13440) and (Q97_RS13430 or Q97_RS13445) and Q97_RS15025 and unknown gene

114. manganese transport via ABC system, EC 3.6.3.35
   ATP [cytosol] + H2O [cytosol] + Mn2+ [extracellular space] => ADP [cytosol] + H+ [cytosol] + Mn2+ [cytosol] + phosphate [cytosol]
   Genes: (Q97_RS14360 or Q97_RS08295) and unknown gene and (Q97_RS14365 or Q97_RS08290) and (Q97_RS08285 or Q97_RS14370)

115. manganese transport in via proton symport
   H+ [extracellular space] + Mn2+ [extracellular space] => H+ [cytosol] + Mn2+ [cytosol]
   Genes: Q97_RS08840 or Q97_RS12810

116. Menaquinone 7 secretion
   Menaquinone 7 [cytosol] => Menaquinone 7 [extracellular space]

117. Transport of Thf, Extracellular
   5-Methyltetrahydrofolate [cytosol] => 5-Methyltetrahydrofolate [extracellular space]

118. Nicotinic acid transport in via ABC transporter
   ATP [cytosol] + H2O [cytosol] + Nicotinate [extracellular space] => ADP [cytosol] + H+ [cytosol] + Nicotinate [cytosol] + phosphate [cytosol]
   Genes: 1151188.3.2319.peg

119. Sodium Proton Antiporter (H:Na Is 1:1)
   H+ [extracellular space] + Sodium [cytosol] <=> H+ [cytosol] + Sodium [extracellular space]
   Genes: (Q97_RS13160 or Q97_RS10295) or (unknown gene and (Q97_RS13160 or Q97_RS10295))

120. Transport of Ammonium ion, EC 3.2.1.18
   Ammonium [extracellular space] <=> Ammonium [cytosol]

121. NMN permease
   NMN [extracellular space] => NMN [cytosol]
   Genes: 1151188.3.2130_8.peg

122. O2 transport in via diffusion
   O2 [extracellular space] => O2 [cytosol]

123. Lead (Pb+2) ABC transporter
   ATP [cytosol] + H2O [cytosol] + Lead [cytosol] => ADP [cytosol] + H+ [cytosol] + Lead [extracellular space] + phosphate [cytosol]
   Genes: Q97_RS15250 or Q97_RS05905 or Q97_RS15770 or Q97_RS11170

124. phosphate transport via ABC system, EC 3.6.3.27
   ATP [cytosol] + H2O [cytosol] + phosphate [extracellular space] => ADP [cytosol] + H+ [cytosol] + 2 phosphate [cytosol]
   Genes: Q97_RS09405 and Q97_RS09400 and (Q97_RS09415 or Q97_RS09410) and (Q97_RS09395 or Q97_RS09655)

125. Transport of Orthophosphate, EC 3.2.1.18
   H+ [extracellular space] + phosphate [extracellular space] <=> H+ [cytosol] + phosphate [cytosol]
   Genes: Q97_RS06790

126. Pantothenate transport via ECF transporter
   ATP [cytosol] + H2O [cytosol] + (R)-Pantothenate [extracellular space] => ADP [cytosol] + H+ [cytosol] + phosphate [cytosol] + (R)-Pantothenate [cytosol]
   Genes: 1151188.3.289.peg

127. Diphosphate export via proton symport
   H+ [cytosol] + Diphosphate [cytosol] => H+ [extracellular space] + Diphosphate [extracellular space]
   Genes: Q97_RS06790

128. L-proline transport via ABC system
   ATP [cytosol] + H2O [cytosol] + L-proline [extracellular space] => ADP [cytosol] + H+ [cytosol] + phosphate [cytosol] + L-proline [cytosol]
   Genes: Q97_RS14845 or Q97_RS14850

129. Putrescine-ABC transport, EC 3.6.3.31
   ATP [cytosol] + H2O [cytosol] + Putrescine [extracellular space] => ADP [cytosol] + H+ [cytosol] + phosphate [cytosol] + Putrescine [cytosol]
   Genes: unknown genes and (Q97_RS12010 or Q97_RS05760) and (Q97_RS12020 or Q97_RS05765) and unknown gene and (Q97_RS05775 or Q97_RS12005) and (Q97_RS12015 or Q97_RS05770)

130. Pyridoxamine transport via ECF transporter
   ATP [cytosol] + H2O [cytosol] + Pyridoxamine [extracellular space] => ADP [cytosol] + H+ [cytosol] + phosphate [cytosol] + Pyridoxamine [cytosol]

131. Pyridoxine transport via ECF transporter
   ATP [cytosol] + H2O [cytosol] + Pyridoxine [extracellular space] => ADP [cytosol] + H+ [cytosol] + phosphate [cytosol] + Pyridoxine [cytosol]

132. Pyridoxal transport via ECF transporter
   ATP [cytosol] + H2O [cytosol] + Pyridoxal [extracellular space] => ADP [cytosol] + H+ [cytosol] + phosphate [cytosol] + Pyridoxal [cytosol]

133. Ubiquinone-8 uptake via ABC transporter
   ATP [cytosol] + H2O [cytosol] + Ubiquinone-8 [extracellular space] => ADP [cytosol] + H+ [cytosol] + phosphate [cytosol] + Ubiquinone-8 [cytosol]

134. beta-glucuronidase reaction product export R406
   R406 [cytosol] => R406 [extracellular space]

135. R788 (Fostamatinib) transport in via proton symport
   H+ [extracellular space] + R788 (Fostamatinib) [extracellular space] => H+ [cytosol] + R788 (Fostamatinib) [cytosol]

136. riboflavin transport in via proton symport reversible
   H+ [extracellular space] + Riboflavin [extracellular space] <=> H+ [cytosol] + Riboflavin [cytosol]
   Genes: Q97_RS10455

137. salicin transport via PEP:Pyr PTS
   Phosphoenolpyruvate [cytosol] + Salicin [extracellular space] => Pyruvate [cytosol] + Salicin 6-phosphate [cytosol]
   Genes: unknown gene and (Q97_RS13025 or Q97_RS06025 or Q97_RS10145) and (Q97_RS10145 or Q97_RS06025 or Q97_RS13025) and (Q97_RS13025 or Q97_RS10145 or Q97_RS06025) and Q97_RS15025

138. D sorbitol transport via PEPPyr PTS
   Phosphoenolpyruvate [cytosol] + D-glucitol [extracellular space] => Pyruvate [cytosol] + D-Sorbitol 6-phosphate [cytosol]
   Genes: Q97_RS19095 and unknown gene and Q97_RS15025 and Q97_RS19100 and Q97_RS19105

139. L-serine reversible transport via proton symport
   H+ [extracellular space] + L-serine [extracellular space] <=> H+ [cytosol] + L-serine [cytosol]

140. sulfate transport in via proton symport
   H+ [extracellular space] + sulfate [extracellular space] <=> H+ [cytosol] + sulfate [cytosol]
   Genes: Q97_RS15990 or Q97_RS18250

141. spermidine transport via ABC system, EC 3.6.3.31
   ATP [cytosol] + H2O [cytosol] + Spermidine [extracellular space] => ADP [cytosol] + H+ [cytosol] + phosphate [cytosol] + Spermidine [cytosol]
   Genes: (Q97_RS12015 or Q97_RS05770) and unknown gene and (Q97_RS05775 or Q97_RS12005) and (Q97_RS12020 or Q97_RS05765) and (Q97_RS05760 or Q97_RS12010) and unknown genes

142. succinate transport via proton symport
   H+ [extracellular space] + Succinate [extracellular space] <=> H+ [cytosol] + Succinate [cytosol]

143. sucrose transport via PEP:Pyr PTS, EC 2.7.1.69
   Phosphoenolpyruvate [cytosol] + Sucrose [extracellular space] => Pyruvate [cytosol] + Sucrose 6-phosphate [cytosol]
   Genes: unknown gene and (Q97_RS14225 or Q97_RS10175 or Q97_RS06825 or Q97_RS21245) and Q97_RS15025 and (Q97_RS21245 or Q97_RS14225 or Q97_RS10175 or Q97_RS06825)

144. Tetrahydrofolate secretion
   5,6,7,8-Tetrahydrofolate [cytosol] => 5,6,7,8-Tetrahydrofolate [extracellular space]

145. thiamine transport via ABC system
   ATP [cytosol] + H2O [cytosol] + Thiamin [extracellular space] => ADP [cytosol] + H+ [cytosol] + phosphate [cytosol] + Thiamin [cytosol]
   Genes: 1151188.3.2707.peg

146. Thiamine Transport in via Proton Antiport
   H+ [cytosol] + Thiamin [extracellular space] <=> H+ [extracellular space] + Thiamin [cytosol]
   Genes: Q97_RS17075

147. L-threonine reversible transport via proton symport
   H+ [extracellular space] + L-threonine [extracellular space] <=> H+ [cytosol] + L-threonine [cytosol]

148. Trimethylamine N-oxide transport via proton symport, reversible
   H+ [extracellular space] + Trimethylamine N-oxide [extracellular space] <=> H+ [cytosol] + Trimethylamine N-oxide [cytosol]

149. Trimethylamine transport via proton symport, reversible
   H+ [extracellular space] + trimethylamine [extracellular space] <=> H+ [cytosol] + trimethylamine [cytosol]

150. trehalose transport via PEP:Pyr PTS, EC 2.7.1.69
   Phosphoenolpyruvate [cytosol] + Trehalose [extracellular space] => Pyruvate [cytosol] + alpha,alpha-Trehalose 6-phosphate [cytosol]
   Genes: Q97_RS07625 and Q97_RS15025 and Q97_RS07625 and unknown gene

151. L-tryptophan reversible transport via proton symport
   H+ [extracellular space] + L-tryptophan [extracellular space] <=> H+ [cytosol] + L-tryptophan [cytosol]

152. Tyramine transport in via proton symport reversible
   H+ [extracellular space] + Tyramine [extracellular space] <=> H+ [cytosol] + Tyramine [cytosol]

153. L-tyrosine reversible transport via proton symport
   H+ [extracellular space] + L-tyrosine [extracellular space] <=> H+ [cytosol] + L-tyrosine [cytosol]
   Genes: 1151188.3.2029.peg

154. uracil transport in via proton symport
   H+ [extracellular space] + uracil [extracellular space] => H+ [cytosol] + uracil [cytosol]
   Genes: Q97_RS17075 or Q97_RS09580

155. L-valine reversible transport via proton symport
   H+ [extracellular space] + L-valine [extracellular space] <=> H+ [cytosol] + L-valine [cytosol]
   Genes: Q97_RS20260

156. L-Valine Transport in via Sodium Symport
   Sodium [extracellular space] + L-valine [extracellular space] => Sodium [cytosol] + L-valine [cytosol]
   Genes: 1151188.3.3158_27.peg

157. xanthine transport in via proton symport
   H+ [extracellular space] + Xanthine [extracellular space] => H+ [cytosol] + Xanthine [cytosol]
   Genes: 1151188.3.565.peg

158. zinc transport via ABC system, EC 3.6.3.5
   ATP [cytosol] + H2O [cytosol] + Zinc [extracellular space] => ADP [cytosol] + H+ [cytosol] + phosphate [cytosol] + Zinc [cytosol]
   Genes: Q97_RS19575 and Q97_RS19570 and Q97_RS19580

159. Major Facilitator (Mfs) Tcdb:2.A.18.6.3
   L-glutamate [extracellular space] + Sodium [extracellular space] => L-glutamate [cytosol] + Sodium [cytosol]
   Genes: Q97_RS13330

160. Major Facilitator(MFS) TCDB:2.A.1.14.6
   Chloride [extracellular space] <=> Chloride [cytosol]
   Genes: Q97_RS18235

161. 7-Aminoclonazepam transport, reversible, hypothetical reaction
   7-Aminoclonazepam [extracellular space] <=> 7-Aminoclonazepam [cytosol]

162. 7-Amino Nitrozepam transport, reversible, hypothetical reaction
   7-Amino Nitrozepam [extracellular space] <=> 7-Amino Nitrozepam [cytosol]

163. Chloramphenicol transport, reversible, hypothetical reaction
   Chloramphenicol [extracellular space] <=> Chloramphenicol [cytosol]

164. Clonazepam transport, reversible, hypothetical reaction
   Clonazepam [extracellular space] <=> Clonazepam [cytosol]

165. Nitrosochloramphenicol transport, reversible, hypothetical reaction
   Nitrosochloramphenicol [extracellular space] <=> Nitrosochloramphenicol [cytosol]

166. Nitrazepam transport, reversible, hypothetical reaction
   Nitrazepam, Benzalin, Neozepam [extracellular space] <=> Nitrazepam, Benzalin, Neozepam [cytosol]

167. Copper transport via ABC system, EC 3.6.3.4
   ATP [cytosol] + Cu2+ [extracellular space] + H2O [cytosol] => ADP [cytosol] + Cu2+ [cytosol] + H+ [cytosol] + phosphate [cytosol]
   Genes: Q97_RS15770 or Q97_RS11170 or Q97_RS13170 or Q97_RS05905 or Q97_RS15250

168. Copper export via ATPase, EC 3.6.3, 3.6.3.4
   ATP [cytosol] + Cu2+ [cytosol] + H2O [cytosol] => ADP [cytosol] + Cu2+ [extracellular space] + H+ [cytosol] + phosphate [cytosol]
   Genes: Q97_RS15250 or Q97_RS15770 or Q97_RS11170 or Q97_RS13170 or Q97_RS05905

169. H+/K+ Gastric/Non-Gastric P-ATPase And ABC ATPase, EC 3.6.3.10, 3.6.3.12
   ATP [cytosol] + H2O [cytosol] + potassium [extracellular space] => ADP [cytosol] + H+ [extracellular space] + potassium [cytosol] + phosphate [cytosol]
   Genes: Q97_RS14310 or Q97_RS14305 or Q97_RS14315

170. potassium transport via uniport reversible (facilitated diffusion)
   potassium [extracellular space] <=> potassium [cytosol]

171. potassium proton antiporter irreversible
   H+ [extracellular space] + potassium [cytosol] => H+ [cytosol] + potassium [extracellular space]
   Genes: Q97_RS13155 or Q97_RS18915

172. ammonium transport out via K+ antiport
   potassium [cytosol] + Ammonium [extracellular space] => potassium [extracellular space] + Ammonium [cytosol]
   Genes: Q97_RS14210

173. magnesium transport via ABC system, EC 3.6.3.2
   ATP [cytosol] + H2O [cytosol] + magnesium [extracellular space] => ADP [cytosol] + H+ [cytosol] + magnesium [cytosol] + phosphate [cytosol]

174. magnesium transport in/out via permease (no H+)
   magnesium [cytosol] <=> magnesium [extracellular space]
   Genes: Q97_RS16630

175. D-ribose transport out via ABC system
   ATP [cytosol] + H2O [cytosol] + D-ribose [cytosol] => ADP [cytosol] + H+ [cytosol] + phosphate [cytosol] + D-ribose [extracellular space]
   Genes: unknown gene and Q97_RS18455 and unknown genes

176. D-ribose transport via ABC system, EC 3.6.3.17
   ATP [cytosol] + H2O [cytosol] + D-ribose [extracellular space] => ADP [cytosol] + H+ [cytosol] + phosphate [cytosol] + D-ribose [cytosol]
   Genes: unknown genes and Q97_RS18455) or Q97_RS18460